# Streptomycin biosynthesis - Ruegeria sp. AD91A
KEGG pathway rua00521
Organism: Ruegeria sp. AD91A (Prokaryotes > Bacteria > Alphaproteobacteria > Ruegeria)
The steps and any description are KEGG's general ones. This genome's genes are matched to them by orthology.
Class: Metabolism > Biosynthesis of other secondary metabolites

[dTDP-L-Rha biosynthesis, Glc-1P => dTDP-L-Rha (module M00793, complete in this genome)]
1. D-Glucose 1-phosphate => dTDP-glucose. dTTP + D-Glucose 1-phosphate <=> Diphosphate + dTDP-glucose (R02328, EC 2.7.7.24). Catalysed by glucose-1-phosphate thymidylyltransferase: rfbA (D1823_20885).
2. dTDP-glucose => dTDP-4-oxo-6-deoxy-D-glucose. dTDP-glucose <=> dTDP-4-oxo-6-deoxy-D-glucose + H2O (R06513, EC 4.2.1.46). Catalysed by dTDP-glucose 4,6-dehydratase: rfbB (D1823_20895).
3. dTDP-4-oxo-6-deoxy-D-glucose <=> dTDP-4-dehydro-beta-L-rhamnose (R06514, EC 5.1.3.13). Catalysed by dTDP-4-dehydrorhamnose 3,5-epimerase: rfbC (D1823_20900).
4. dTDP-4-dehydro-beta-L-rhamnose => dTDP-L-rhamnose. dTDP-L-rhamnose + NADP+ <=> dTDP-4-dehydro-beta-L-rhamnose + NADPH + H+ (R02777, EC 1.1.1.133). Catalysed by dTDP-4-dehydrorhamnose reductase: rfbD (D1823_20890).

[Further reactions]
  D-Glucose 1-phosphate <=> D-Glucose 6-phosphate (R08639, EC 5.4.2.2). Catalysed by phosphomannomutase / phosphoglucomutase: D1823_00220.
  1D-myo-Inositol 3-phosphate => myo-Inositol. 1D-myo-Inositol 3-phosphate + H2O <=> myo-Inositol + Orthophosphate (R01187, EC 3.1.3.25). Catalysed by myo-inositol-1(or 4)-monophosphatase: D1823_11505, D1823_16795, D1823_00275.
  myo-Inositol => 2,4,6/3,5-Pentahydroxycyclohexanone. myo-Inositol + NAD+ <=> 2,4,6/3,5-Pentahydroxycyclohexanone + NADH + H+ (R01183, EC 1.1.1.18). Catalysed by myo-inositol 2-dehydrogenase / D-chiro-inositol 1-dehydrogenase: iolG (D1823_17690), D1823_19065.

[Modules complete in this genome]
  dTDP-L-Rha biosynthesis, Glc-1P => dTDP-L-Rha (M00793)
